Ribosome - Peribacillus sp. RS7
KEGG pathway perr03010
Organism: Peribacillus sp. RS7 (Prokaryotes > Bacteria > Bacilli > Peribacillus)
The steps and any description are KEGG's general ones. This genome's genes are matched to them by orthology.
Only part of this genome's gene assignments is listed here.
Class: Genetic Information Processing > Translation

## Genes
rplK (ACDZ29_11080): large subunit ribosomal protein L11 [K02867]
rplN (ACDZ29_11195): large subunit ribosomal protein L14 [K02874]
rplP (ACDZ29_11180): large subunit ribosomal protein L16 [K02878]
rplX (ACDZ29_11200): large subunit ribosomal protein L24 [K02895]
rpmB (ACDZ29_18570): large subunit ribosomal protein L28 [K02902]
rplC (ACDZ29_11145): large subunit ribosomal protein L3 [K02906]
rpmG (ACDZ29_00975): large subunit ribosomal protein L33 [K02913]
rpmG (ACDZ29_07770): large subunit ribosomal protein L33 [K02913]
rpmG (ACDZ29_11065): large subunit ribosomal protein L33 [K02913]
rpmJ (ACDZ29_11265): large subunit ribosomal protein L36 [K02919]
rpsL (ACDZ29_11120): small subunit ribosomal protein S12 [K02950]
rpsS (ACDZ29_11165): small subunit ribosomal protein S19 [K02965]
rpsB (ACDZ29_18920): small subunit ribosomal protein S2 [K02967]
rpsG (ACDZ29_11125): small subunit ribosomal protein S7 [K02992]
rpsH (ACDZ29_11215): small subunit ribosomal protein S8 [K02994]
rpsI (ACDZ29_11315): small subunit ribosomal protein S9 [K02996]
